One subsystem of Path2Models BMID000000140828, a genome-scale metabolic model of Erwinia amylovora (strain CFBP1430): 28 reactions and 14 genes.
The model assigns no subsystems; reactions are grouped by the KEGG pathway of their KEGG reaction, so a group may be only a fragment of its pathway. Arrows are two-way because the pipeline did not curate directions.

reaction | equation | compartment | EC | gene rule | PMID
R07764 | H2O + (2E)-Octadecenoyl-[acp] <-> 3-Hydroxyoctadecanoyl-[acp] | intracellular | 4.2.1.134 | EAMY_2748 | -
R07763 | H(+) + 3-Oxostearoyl-[acp] + NADPH <-> 3-Hydroxyoctadecanoyl-[acp] + NADP(+) | intracellular | 1.1.1.100 | EAMY_1474 | -
(3R)-3-Hydroxypalmitoyl-[acyl-carrier-protein]:NADP+ oxidoreductase | H(+) + 3-oxopalmitoyl-[acyl-carrier protein] + NADPH <-> (3R)-3-Hydroxypalmitoyl-[acyl-carrier protein] + NADP(+) | intracellular | 1.1.1.100, 2.3.1.85, 2.3.1.86 | EAMY_1474 | -
(3R)-3-Hydroxypalmitoyl-[acyl-carrier-protein] hydro-lyase | H2O + trans-Hexadec-2-enoyl-[acp] <-> (3R)-3-Hydroxypalmitoyl-[acyl-carrier protein] | intracellular | 2.3.1.85, 2.3.1.86, 4.2.1.59, 4.2.1.61 | EAMY_1383 or EAMY_2748 | -
(3R)-3-Hydroxytetradecanoyl-[acyl-carrier-protein]:NADP+ oxidoreductase | H(+) + 3-Oxotetradecanoyl-[acp] + NADPH <-> (3R)-3-Hydroxytetradecanoyl-[acyl-carrier protein] + NADP(+) | intracellular | 1.1.1.100, 2.3.1.85, 2.3.1.86 | EAMY_1474 | -
(3R)-3-Hydroxypalmitoyl-[acyl-carrier-protein] hydro-lyase | H2O + trans-Tetradec-2-enoyl-[acp] <-> (3R)-3-Hydroxytetradecanoyl-[acyl-carrier protein] | intracellular | 2.3.1.85, 2.3.1.86, 4.2.1.59, 4.2.1.61 | EAMY_1383 or EAMY_2748 | -
(3R)-3-Hydroxydodecanoyl-[acyl-carrier-protein]:NADP+ oxidoreductase | H(+) + 3-Oxododecanoyl-[acp] + NADPH <-> (R)-3-Hydroxydodecanoyl-[acp] + NADP(+) | intracellular | 1.1.1.100, 2.3.1.85, 2.3.1.86 | EAMY_1474 | -
(3R)-3-Hydroxybutanoyl-[acyl-carrier-protein] hydro-lyase | H2O + trans-Dodec-2-enoyl-[acp] <-> (R)-3-Hydroxydodecanoyl-[acp] | intracellular | 2.3.1.85, 2.3.1.86, 4.2.1.58, 4.2.1.59, 4.2.1.60, 4.2.1.61 | EAMY_1383 or EAMY_2748 | -
(3R)-3-Hydroxydecanoyl-[acyl-carrier-protein]:NADP+ oxidoreductase | H(+) + 3-Oxodecanoyl-[acp] + NADPH <-> (3R)-3-Hydroxydecanoyl-[acyl-carrier protein] + NADP(+) | intracellular | 1.1.1.100, 2.3.1.85, 2.3.1.86 | EAMY_1474 | -
(3R)-3-Hydroxybutanoyl-[acyl-carrier-protein] hydro-lyase | H2O + trans-Dec-2-enoyl-[acp] <-> (3R)-3-Hydroxydecanoyl-[acyl-carrier protein] | intracellular | 2.3.1.85, 2.3.1.86, 4.2.1.58, 4.2.1.59, 4.2.1.60, 4.2.1.61 | EAMY_1383 or EAMY_2748 | -
(3R)-3-Hydroxyoctanoyl-[acyl-carrier-protein]:NADP+ oxidoreductase | H(+) + 3-Oxooctanoyl-[acp] + NADPH <-> (3R)-3-Hydroxyoctanoyl-[acyl-carrier protein] + NADP(+) | intracellular | 1.1.1.100, 2.3.1.85, 2.3.1.86 | EAMY_1474 | -
(3R)-3-Hydroxybutanoyl-[acyl-carrier-protein] hydro-lyase | H2O + trans-Oct-2-enoyl-[acp] <-> (3R)-3-Hydroxyoctanoyl-[acyl-carrier protein] | intracellular | 2.3.1.85, 2.3.1.86, 4.2.1.58, 4.2.1.59, 4.2.1.61 | EAMY_1383 or EAMY_2748 | -
(3R)-3-Hydroxyhexanoyl-[acyl-carrier-protein]:NADP+ oxidoreductase | H(+) + 3-Oxohexanoyl-[acp] + NADPH <-> (R)-3-Hydroxyhexanoyl-[acp] + NADP(+) | intracellular | 1.1.1.100, 2.3.1.85, 2.3.1.86 | EAMY_1474 | -
(3R)-3-Hydroxybutanoyl-[acyl-carrier-protein] hydro-lyase | H2O + trans-Hex-2-enoyl-[acp] <-> (R)-3-Hydroxyhexanoyl-[acp] | intracellular | 2.3.1.85, 2.3.1.86, 4.2.1.58, 4.2.1.59 | EAMY_1383 or EAMY_2748 | -
(3R)-3-Hydroxybutanoyl-[acyl-carrier protein]:NADP+ oxidoreductase | H(+) + acetoacetyl-[acyl-carrier protein] + NADPH <-> NADP(+) + (3R)-3-Hydroxybutanoyl-[acyl-carrier protein] | intracellular | 1.1.1.100, 2.3.1.85, 2.3.1.86 | EAMY_1474 | -
(3R)-3-Hydroxybutanoyl-[acyl-carrier-protein] hydro-lyase | H2O + But-2-enoyl-[acyl-carrier protein] <-> (3R)-3-Hydroxybutanoyl-[acyl-carrier protein] | intracellular | 4.2.1.58, 4.2.1.59 | EAMY_1383 or EAMY_2748 | -
acetyl-CoA:[acyl-carrier-protein] S-acetyltransferase | CoA + acetyl-[acyl-carrier protein] <-> acetyl-CoA(4-) + holo-[acyl-carrier protein] | intracellular | 2.3.1.179, 2.3.1.180, 2.3.1.38, 2.3.1.41, 2.3.1.85, 2.3.1.86 | EAMY_1472 | -
R07762 | CO(2) + 3-Oxostearoyl-[acp] + holo-[acyl-carrier protein] <-> carboxyacetyl-[acyl-carrier protein] + palmitoyl-[acyl-carrier protein] | intracellular | 2.3.1.179, 2.3.1.199, 2.3.1.41 | EAMY_1476 or EAMY_2423 | -
Acyl-[acyl-carrier-protein]:malonyl-[acyl-carrier-protein] C-acyltransferase (decarboxylating) | acetyl-[acyl-carrier protein] + carboxyacetyl-[acyl-carrier protein] <-> acetoacetyl-[acyl-carrier protein] + CO(2) + holo-[acyl-carrier protein] | intracellular | 2.3.1.179, 2.3.1.180, 2.3.1.41, 2.3.1.85, 2.3.1.86 | EAMY_1472 or EAMY_2423 or EAMY_1476 | -
Tetradecanoyl-[acyl-carrier protein]:malonyl-[acyl-carrier-protein] C-acyltransferase (decarboxylating) | CO(2) + 3-oxopalmitoyl-[acyl-carrier protein] + holo-[acyl-carrier protein] <-> carboxyacetyl-[acyl-carrier protein] + myristoyl-[acyl-carrier protein] | intracellular | 2.3.1.179, 2.3.1.180, 2.3.1.41, 2.3.1.85, 2.3.1.86 | EAMY_1476 or EAMY_2423 | -
dodecanoyl-[acyl-carrier-protein]:malonyl-[acyl-carrier-protein] C-acyltransferase (decarboxylating) | CO(2) + 3-Oxotetradecanoyl-[acp] + holo-[acyl-carrier protein] <-> carboxyacetyl-[acyl-carrier protein] + a dodecanoyl-[acp] | intracellular | 2.3.1.179, 2.3.1.180, 2.3.1.41, 2.3.1.85, 2.3.1.86 | EAMY_1476 or EAMY_2423 | -
Decanoyl-[acyl-carrier protein]:malonyl-[acyl-carrier-protein] C-acyltransferase (decarboxylating) | CO(2) + 3-Oxododecanoyl-[acp] + holo-[acyl-carrier protein] <-> decanoyl-[acyl-carrier protein] + carboxyacetyl-[acyl-carrier protein] | intracellular | 2.3.1.179, 2.3.1.180, 2.3.1.41, 2.3.1.85, 2.3.1.86 | EAMY_1476 or EAMY_2423 | -
Octanoyl-[acyl-carrier protein]:malonyl-[acyl-carrier-protein] C-acyltransferase (decarboxylating) | CO(2) + 3-Oxodecanoyl-[acp] + holo-[acyl-carrier protein] <-> carboxyacetyl-[acyl-carrier protein] + octanoyl-[acyl-carrier protein] | intracellular | 2.3.1.179, 2.3.1.180, 2.3.1.41, 2.3.1.85, 2.3.1.86 | EAMY_1476 or EAMY_2423 | -
hexanoyl-[acyl-carrier protein]:malonyl-[acyl-carrier-protein] C-acyltransferase (decarboxylating) | CO(2) + 3-Oxooctanoyl-[acp] + holo-[acyl-carrier protein] <-> carboxyacetyl-[acyl-carrier protein] + Hexanoyl-[acp] | intracellular | 2.3.1.179, 2.3.1.180, 2.3.1.41, 2.3.1.85, 2.3.1.86 | EAMY_1476 or EAMY_2423 | -
butyryl-[acyl-carrier protein]:malonyl-[acyl-carrier-protein] C-acyltransferase (decarboxylating) | CO(2) + 3-Oxohexanoyl-[acp] + holo-[acyl-carrier protein] <-> carboxyacetyl-[acyl-carrier protein] + Butyryl-[acp] | intracellular | 2.3.1.179, 2.3.1.180, 2.3.1.41, 2.3.1.85, 2.3.1.86 | EAMY_1476 or EAMY_2423 | -
Malonyl-CoA:[acyl-carrier-protein] S-malonyltransferase | CoA + carboxyacetyl-[acyl-carrier protein] <-> malonyl-CoA(5-) + holo-[acyl-carrier protein] | intracellular | 2.3.1.0, 2.3.1.39, 2.3.1.85, 2.3.1.86 | EAMY_1473 | -
Acetyl-CoA:carbon-dioxide ligase (ADP-forming) | H(+) + malonyl-CoA(5-) + ADP + phosphate <-> acetyl-CoA(4-) + ATP + bicarbonate | intracellular | 6.4.1.2 | EAMY_0276 or EAMY_0277 or EAMY_2408 or EAMY_2743 | -
Palmitate:CoA ligase (AMP-forming) | diphosphate(3-) + AMP + palmitoyl-CoA <-> palmitate + CoA + ATP | intracellular | 6.2.1.12, 6.2.1.3 | EAMY_2004 or MetaCyc_GCM3_2054_MONOMER or MetaCyc_GCM3_2891_MONOMER | -

Genes: EAMY_2748, EAMY_1476, EAMY_2423, EAMY_1474, EAMY_1472, EAMY_1383, EAMY_1473, EAMY_2004, MetaCyc_GCM3_2054_MONOMER, MetaCyc_GCM3_2891_MONOMER, EAMY_0276, EAMY_0277, EAMY_2408, EAMY_2743

Subsystem: Fatty acid biosynthesis